Transport, periplasmatic in Escherichia coli LCT EC106 (part 4 of 5)
Subsystem of AGORA2 Escherichia coli LCT EC106, a genome-scale metabolic model of Escherichia coli LCT EC106, version 2.01. It holds 1137 reactions.

680. potassium diffusion extracellular to periplasm
   potassium [extracellular space] <-> potassium [periplasm]

681. potassium transport via uniport reversible (facilitated diffusion), periplasmatic
   potassium [periplasm] <-> potassium [cytosol]

682. potassium proton antiporter irreversible, periplasmatic
   proton [periplasm] + potassium [cytosol] -> proton [cytosol] + potassium [periplasm]

683. Lactulose diffusion extracellular to periplasm
   Lactulose [extracellular space] <-> Lactulose [periplasm]

684. Lactulose transport via proton symport, periplasmatic
   proton [periplasm] + Lactulose [periplasm] <-> proton [cytosol] + Lactulose [cytosol]

685. D-lactate diffusion extracellular to periplasm
   D-lactate [extracellular space] <-> D-lactate [periplasm]

686. D-Lactate Transport via Proton Symport, periplasmatic
   proton [periplasm] + D-lactate [periplasm] <-> proton [cytosol] + D-lactate [cytosol]

687. L-lactate diffusion extracellular to periplasm
   L-lactate [extracellular space] <-> L-lactate [periplasm]

688. L-Lactate Reversible Transport via Proton Symport, periplasmatic
   proton [periplasm] + L-lactate [periplasm] <-> proton [cytosol] + L-lactate [cytosol]

689. Lactose diffusion extracellular to periplasm
   Lactose [extracellular space] <-> Lactose [periplasm]

690. lactose transport via ABC system (import), periplasmatic
   ATP [cytosol] + Water [cytosol] + Lactose [periplasm] -> ADP [cytosol] + proton [cytosol] + Lactose [cytosol] + hydrogenphosphate [cytosol]

691. Lactose transport via proton symport, periplasmatic
   proton [periplasm] + Lactose [periplasm] <-> proton [cytosol] + Lactose [cytosol]

692. L-cysteate(1-) diffusion extracellular to periplasm
   L-cysteate(1-) [extracellular space] <-> L-cysteate(1-) [periplasm]

693. L-cysteate transport via ABC system, periplasmatic
   L-cysteate(1-) [periplasm] + ATP [cytosol] + Water [cytosol] -> L-cysteate(1-) [cytosol] + ADP [cytosol] + proton [cytosol] + hydrogenphosphate [cytosol]

694. L-leucine diffusion extracellular to periplasm
   L-leucine [extracellular space] <-> L-leucine [periplasm]

695. L-leucine transport via ABC system, periplasmatic
   ATP [cytosol] + Water [cytosol] + L-leucine [periplasm] -> ADP [cytosol] + proton [cytosol] + L-leucine [cytosol] + hydrogenphosphate [cytosol]

696. L-leucine reversible transport via proton symport, periplasmatic
   proton [periplasm] + L-leucine [periplasm] <-> proton [cytosol] + L-leucine [cytosol]

697. beta-glucuronidase reaction product export Losartan-E3174/ losartan-M6, periplasmatic
   Losartan-E3174/ losartan-M6 [cytosol] -> Losartan-E3174/ losartan-M6 [periplasm]

698. Losartan-E3174/ losartan-M6 diffusion extracellular to periplasm
   Losartan-E3174/ losartan-M6 [extracellular space] <-> Losartan-E3174/ losartan-M6 [periplasm]

699. Losartan-N1-glucuronide diffusion extracellular to periplasm
   Losartan-N1-glucuronide [extracellular space] <-> Losartan-N1-glucuronide [periplasm]

700. Glucuronate transport in via proton symport Losartan-N1-glucuronide, periplasmatic
   proton [periplasm] + Losartan-N1-glucuronide [periplasm] -> proton [cytosol] + Losartan-N1-glucuronide [cytosol]

701. Losartan-M4 (glucuronide derivative) diffusion extracellular to periplasm
   Losartan-M4 (glucuronide derivative) [extracellular space] <-> Losartan-M4 (glucuronide derivative) [periplasm]

702. Glucuronate transport in via proton symport Losartan-M4 (glucuronide derivative), periplasmatic
   proton [periplasm] + Losartan-M4 (glucuronide derivative) [periplasm] -> proton [cytosol] + Losartan-M4 (glucuronide derivative) [cytosol]

703. Losartan-N2-glucuronide / Losartan-M7 diffusion extracellular to periplasm
   Losartan-N2-glucuronide / Losartan-M7 [extracellular space] <-> Losartan-N2-glucuronide / Losartan-M7 [periplasm]

704. Glucuronate transport in via proton symport Losartan-N2-glucuronide / Losartan-M7, periplasmatic
   proton [periplasm] + Losartan-N2-glucuronide / Losartan-M7 [periplasm] -> proton [cytosol] + Losartan-N2-glucuronide / Losartan-M7 [cytosol]

705. beta-glucuronidase reaction product export Losartan, periplasmatic
   Losartan [cytosol] -> Losartan [periplasm]

706. Losartan diffusion extracellular to periplasm
   Losartan [extracellular space] <-> Losartan [periplasm]

707. Glycodeoxycholic Acid diffusion extracellular to periplasm
   Glycodeoxycholic Acid [extracellular space] <-> Glycodeoxycholic Acid [periplasm]

708. Maltohexaose diffusion extracellular to periplasm
   Maltohexaose [extracellular space] <-> Maltohexaose [periplasm]

709. maltohexaose transport via ABC system, periplasmatic
   ATP [cytosol] + Water [cytosol] + Maltohexaose [periplasm] -> ADP [cytosol] + proton [cytosol] + Maltohexaose [cytosol] + hydrogenphosphate [cytosol]

710. maltotriose diffusion extracellular to periplasm
   maltotriose [extracellular space] <-> maltotriose [periplasm]

711. Maltotriose transport via ABC system, periplasmatic, EC 3.6.3
   ATP [cytosol] + Water [cytosol] + maltotriose [periplasm] -> ADP [cytosol] + proton [cytosol] + maltotriose [cytosol] + hydrogenphosphate [cytosol]

712. Maltose diffusion extracellular to periplasm
   Maltose [extracellular space] <-> Maltose [periplasm]

713. maltose transport via ABC system, periplasmatic, EC 3.6.3.19
   ATP [cytosol] + Water [cytosol] + Maltose [periplasm] -> ADP [cytosol] + proton [cytosol] + Maltose [cytosol] + hydrogenphosphate [cytosol]

714. maltose transport via PEP:Pyr PTS, periplasmatic
   Maltose [periplasm] + Phosphoenolpyruvate [cytosol] -> Maltose 6-phosphate [cytosol] + Pyruvate [cytosol]

715. (S)-malate(2-) diffusion extracellular to periplasm
   L-malate [extracellular space] <-> L-malate [periplasm]

716. Malate transport via proton symport (2 H), periplasmatic
   2 proton [periplasm] + L-malate [periplasm] -> 2 proton [cytosol] + L-malate [cytosol]

717. L-malate reversible transport via proton symport, periplasmatic
   proton [periplasm] + L-malate [periplasm] <-> proton [cytosol] + L-malate [cytosol]

718. D-Mannose 6-phosphate diffusion extracellular to periplasm
   D-Mannose 6-phosphate [extracellular space] <-> D-Mannose 6-phosphate [periplasm]

719. Mannose-6-phosphate transport via phosphate antiport, periplasmatic
   D-Mannose 6-phosphate [periplasm] + 2 hydrogenphosphate [cytosol] -> D-Mannose 6-phosphate [cytosol] + 2 hydrogenphosphate [periplasm]

720. mannotriose (beta-1,4) diffusion extracellular to periplasm
   mannotriose (beta-1,4) [extracellular space] <-> mannotriose (beta-1,4) [periplasm]

721. mannotriose transport via ABC transporter, periplasmatic
   ATP [cytosol] + Water [cytosol] + mannotriose (beta-1,4) [periplasm] -> ADP [cytosol] + proton [cytosol] + mannotriose (beta-1,4) [cytosol] + hydrogenphosphate [cytosol]

722. D-Mannose diffusion extracellular to periplasm
   D-Mannose [extracellular space] <-> D-Mannose [periplasm]

723. mannose transport via ABC transporter, periplasmatic
   ATP [cytosol] + Water [cytosol] + D-Mannose [periplasm] -> ADP [cytosol] + proton [cytosol] + D-Mannose [cytosol] + hydrogenphosphate [cytosol]

724. D-mannose transport via PEP:Pyr PTS, periplasmatic
   D-Mannose [periplasm] + Phosphoenolpyruvate [cytosol] -> D-Mannose 6-phosphate [cytosol] + Pyruvate [cytosol]

725. Midazolam-Glucuronide diffusion extracellular to periplasm
   Midazolam-Glucuronide [extracellular space] <-> Midazolam-Glucuronide [periplasm]

726. Glucuronate transport in via proton symport Midazolam-glucuronide, periplasmatic
   proton [periplasm] + Midazolam-Glucuronide [periplasm] -> proton [cytosol] + Midazolam-Glucuronide [cytosol]

727. Midazolam Glucuronide diffusion extracellular to periplasm
   Midazolam Glucuronide [extracellular space] <-> Midazolam Glucuronide [periplasm]

728. Glucuronate transport in via proton symport Midazolam Glucuronide, periplasmatic
   proton [periplasm] + Midazolam Glucuronide [periplasm] -> proton [cytosol] + Midazolam Glucuronide [cytosol]

729. beta-glucuronidase reaction product export Midazolam, periplasmatic
   Midazolam [cytosol] -> Midazolam [periplasm]

730. Midazolam diffusion extracellular to periplasm
   Midazolam [extracellular space] <-> Midazolam [periplasm]

731. methanol diffusion extracellular to periplasm
   methanol [extracellular space] <-> methanol [periplasm]

732. Methanol Diffusion, periplasmatic
   methanol [periplasm] <-> methanol [cytosol]

733. L-methionyl-L-alanine diffusion extracellular to periplasm
   L-methionyl-L-alanine [extracellular space] <-> L-methionyl-L-alanine [periplasm]

734. L-methionyl-L-alanine transport via ABC system, periplasmatic
   ATP [cytosol] + Water [cytosol] + L-methionyl-L-alanine [periplasm] -> ADP [cytosol] + proton [cytosol] + L-methionyl-L-alanine [cytosol] + hydrogenphosphate [cytosol]

735. L-methionine-R-sulfoxide diffusion extracellular to periplasm
   L-methionine-R-sulfoxide [extracellular space] <-> L-methionine-R-sulfoxide [periplasm]

736. L-methionine R-oxide transport via ABC system, periplasmatic
   ATP [cytosol] + Water [cytosol] + L-methionine-R-sulfoxide [periplasm] -> ADP [cytosol] + proton [cytosol] + L-methionine-R-sulfoxide [cytosol] + hydrogenphosphate [cytosol]

737. L-Methionine Sulfoxide diffusion extracellular to periplasm
   L-Methionine Sulfoxide [extracellular space] <-> L-Methionine Sulfoxide [periplasm]

738. L-methionine S-oxide transport via ABC system, periplasmatic
   ATP [cytosol] + Water [cytosol] + L-Methionine Sulfoxide [periplasm] -> ADP [cytosol] + proton [cytosol] + L-Methionine Sulfoxide [cytosol] + hydrogenphosphate [cytosol]

739. D-Methionine diffusion extracellular to periplasm
   D-Methionine [extracellular space] <-> D-Methionine [periplasm]

740. D-methionine transport via ABC system, periplasmatic
   ATP [cytosol] + Water [cytosol] + D-Methionine [periplasm] -> ADP [cytosol] + proton [cytosol] + D-Methionine [cytosol] + hydrogenphosphate [cytosol]

741. L-methionine diffusion extracellular to periplasm
   L-methionine [extracellular space] <-> L-methionine [periplasm]

742. L-methionine transport via ABC system, periplasmatic
   ATP [cytosol] + Water [cytosol] + L-methionine [periplasm] -> ADP [cytosol] + proton [cytosol] + L-methionine [cytosol] + hydrogenphosphate [cytosol]

743. magnesium diffusion extracellular to periplasm
   magnesium [extracellular space] <-> magnesium [periplasm]

744. magnesium transport via ABC system, periplasmatic
   ATP [cytosol] + Water [cytosol] + magnesium [periplasm] -> ADP [cytosol] + proton [cytosol] + magnesium [cytosol] + hydrogenphosphate [cytosol]

745. magnesium transport in/out via permease (no H+), periplasmatic
   magnesium [cytosol] <-> magnesium [periplasm]

746. Misonidazole Glucuronide diffusion extracellular to periplasm
   Misonidazole Glucuronide [extracellular space] <-> Misonidazole Glucuronide [periplasm]

747. Glucuronate transport in via proton symport Misonidazole Glucuronide, periplasmatic
   proton [periplasm] + Misonidazole Glucuronide [periplasm] -> proton [cytosol] + Misonidazole Glucuronide [cytosol]

748. beta-glucuronidase reaction product export Misonidazole, periplasmatic
   Misonidazole [cytosol] -> Misonidazole [periplasm]

749. Misonidazole diffusion extracellular to periplasm
   Misonidazole [extracellular space] <-> Misonidazole [periplasm]

750. Menaquinone Secretion/ Uptake (Menaquinone 8), periplasmatic
   Menaquinone 8 [cytosol] <-> Menaquinone 8 [periplasm]

751. Menaquinone 8 diffusion extracellular to periplasm
   Menaquinone 8 [extracellular space] <-> Menaquinone 8 [periplasm]

752. Mn2+ diffusion extracellular to periplasm
   Mn2+ [extracellular space] <-> Mn2+ [periplasm]

753. manganese transport via ABC system, periplasmatic
   ATP [cytosol] + Water [cytosol] + Mn2+ [periplasm] -> ADP [cytosol] + proton [cytosol] + Mn2+ [cytosol] + hydrogenphosphate [cytosol]

754. manganese transport in via proton symport, periplasmatic
   proton [periplasm] + Mn2+ [periplasm] -> proton [cytosol] + Mn2+ [cytosol]

755. D-Mannitol diffusion extracellular to periplasm
   D-Mannitol [extracellular space] <-> D-Mannitol [periplasm]

756. mannitol transport via PEP:Pyr PTS, periplasmatic
   D-Mannitol [periplasm] + Phosphoenolpyruvate [cytosol] -> D-Mannitol 1-phosphate [cytosol] + Pyruvate [cytosol]

757. 3-(n-Morpholino)Propanesulfonic Acid diffusion extracellular to periplasm
   3-(n-Morpholino)Propanesulfonic Acid [extracellular space] <-> 3-(n-Morpholino)Propanesulfonic Acid [periplasm]

758. MOPS transport via ABC system, periplasmatic
   ATP [cytosol] + Water [cytosol] + 3-(n-Morpholino)Propanesulfonic Acid [periplasm] -> ADP [cytosol] + proton [cytosol] + 3-(n-Morpholino)Propanesulfonic Acid [cytosol] + hydrogenphosphate [cytosol]

759. Menaquinone 7 secretion, periplasmatic
   Menaquinone 7 [cytosol] -> Menaquinone 7 [periplasm]

760. Menaquinone 7 diffusion extracellular to periplasm
   Menaquinone 7 [extracellular space] <-> Menaquinone 7 [periplasm]

761. Morphine 3-Glucuronide diffusion extracellular to periplasm
   Morphine 3-Glucuronide [extracellular space] <-> Morphine 3-Glucuronide [periplasm]

762. Glucuronate transport in via proton symport Morphine 3-Glucuronide, periplasmatic
   proton [periplasm] + Morphine 3-Glucuronide [periplasm] -> proton [cytosol] + Morphine 3-Glucuronide [cytosol]

763. Morphine 6-Glucuronide diffusion extracellular to periplasm
   Morphine 6-Glucuronide [extracellular space] <-> Morphine 6-Glucuronide [periplasm]

764. Glucuronate transport in via proton symport Morphine 6-Glucuronide, periplasmatic
   proton [periplasm] + Morphine 6-Glucuronide [periplasm] -> proton [cytosol] + Morphine 6-Glucuronide [cytosol]

765. beta-glucuronidase reaction product export Morphine, periplasmatic
   Morphine [cytosol] -> Morphine [periplasm]

766. Morphine diffusion extracellular to periplasm
   Morphine [extracellular space] <-> Morphine [periplasm]

767. methanesulfonate diffusion extracellular to periplasm
   methanesulfonate [extracellular space] <-> methanesulfonate [periplasm]

768. methanesulfonate transport via ABC system (periplasm), periplasmatic
   ATP [cytosol] + Water [cytosol] + methanesulfonate [periplasm] -> ADP [cytosol] + proton [cytosol] + methanesulfonate [cytosol] + hydrogenphosphate [cytosol]

769. Transport of Thf, Extracellular , periplasmatic
   5-Methyltetrahydrofolate [cytosol] -> 5-Methyltetrahydrofolate [periplasm]

770. Metronidazole Beta-D-Glucuronide diffusion extracellular to periplasm
   Metronidazole Beta-D-Glucuronide [extracellular space] <-> Metronidazole Beta-D-Glucuronide [periplasm]

771. Glucuronate transport in via proton symport Metronidazole Beta-D-Glucuronide, periplasmatic
   proton [periplasm] + Metronidazole Beta-D-Glucuronide [periplasm] -> proton [cytosol] + Metronidazole Beta-D-Glucuronide [cytosol]

772. beta-glucuronidase reaction product export Metronidazole, periplasmatic
   Metronidazole [cytosol] -> Metronidazole [periplasm]

773. Metronidazole diffusion extracellular to periplasm
   Metronidazole [extracellular space] <-> Metronidazole [periplasm]

774. Sodium diffusion extracellular to periplasm
   Sodium [extracellular space] <-> Sodium [periplasm]

775. Nicotinic acid transport by proton symport reversible, periplasmatic
   proton [cytosol] + Nicotinate [cytosol] <-> proton [periplasm] + Nicotinate [periplasm]

776. Nicotinate diffusion extracellular to periplasm
   Nicotinate [extracellular space] <-> Nicotinate [periplasm]

777. Sodium Proton Antiporter (H:Na Is 1:1), periplasmatic
   proton [periplasm] + Sodium [cytosol] <-> proton [cytosol] + Sodium [periplasm]

778. Nicotinamide transport by proton symport reversible, periplasmatic
   proton [cytosol] + Nicotinamide [cytosol] <-> proton [periplasm] + Nicotinamide [periplasm]

779. Nicotinamide diffusion extracellular to periplasm
   Nicotinamide [extracellular space] <-> Nicotinamide [periplasm]

780. Transport of Ammonium ion, periplasmatic
   Ammonium [periplasm] <-> Ammonium [cytosol]

781. Ammonium diffusion extracellular to periplasm
   Ammonium [extracellular space] <-> Ammonium [periplasm]

782. NMN diffusion extracellular to periplasm
   NMN [extracellular space] <-> NMN [periplasm]

783. NMN permease, periplasmatic
   NMN [periplasm] -> NMN [cytosol]

784. Nitrite diffusion extracellular to periplasm
   Nitrite [extracellular space] <-> Nitrite [periplasm]

785. nitrite transport in via proton symport, irreversible, periplasmatic
   proton [periplasm] + Nitrite [periplasm] -> proton [cytosol] + Nitrite [cytosol]

786. nitrate transport in via nitrite antiport, periplasmatic
   Nitrite [cytosol] + Nitrate [periplasm] -> Nitrite [periplasm] + Nitrate [cytosol]

787. Nitrate diffusion extracellular to periplasm
   Nitrate [extracellular space] <-> Nitrate [periplasm]

788. nitrate transport via ABC system, periplasmatic, EC 3.6.3.26
   ATP [cytosol] + Water [cytosol] + Nitrate [periplasm] -> ADP [cytosol] + proton [cytosol] + Nitrate [cytosol] + hydrogenphosphate [cytosol]

789. nitrate transport in via proton symport, periplasmatic
   proton [periplasm] + Nitrate [periplasm] -> proton [cytosol] + Nitrate [cytosol]

790. Nisoldipine (M5) Glucuronide diffusion extracellular to periplasm
   Nisoldipine (M5) Glucuronide [extracellular space] <-> Nisoldipine (M5) Glucuronide [periplasm]

791. Glucuronate transport in via proton symport Nisoldipine (M5) Glucuronide, periplasmatic
   proton [periplasm] + Nisoldipine (M5) Glucuronide [periplasm] -> proton [cytosol] + Nisoldipine (M5) Glucuronide [cytosol]

792. beta-glucuronidase reaction product export Nisoldipine (M5), periplasmatic
   Nisoldipine (M5) [cytosol] -> Nisoldipine (M5) [periplasm]

793. Nisoldipine (M5) diffusion extracellular to periplasm
   Nisoldipine (M5) [extracellular space] <-> Nisoldipine (M5) [periplasm]

794. Norverapamil Glucuronide diffusion extracellular to periplasm
   Norverapamil Glucuronide [extracellular space] <-> Norverapamil Glucuronide [periplasm]

795. Glucuronate transport in via proton symport Norverapamil Glucuronide, periplasmatic
   proton [periplasm] + Norverapamil Glucuronide [periplasm] -> proton [cytosol] + Norverapamil Glucuronide [cytosol]

796. Norverapamil diffusion extracellular to periplasm
   Norverapamil [extracellular space] <-> Norverapamil [periplasm]

797. N-Hydroxylated Phenacetin Glucuronide diffusion extracellular to periplasm
   N-Hydroxylated Phenacetin Glucuronide [extracellular space] <-> N-Hydroxylated Phenacetin Glucuronide [periplasm]

798. Glucuronate transport in via proton symport N-Hydroxylated Phenacetin Glucuronide, periplasmatic
   N-Hydroxylated Phenacetin Glucuronide [periplasm] + proton [periplasm] -> N-Hydroxylated Phenacetin Glucuronide [cytosol] + proton [cytosol]

799. beta-glucuronidase reaction product export N-Hydroxylated Phenacetin, periplasmatic
   N-Hydroxylated Phenacetin [cytosol] -> N-Hydroxylated Phenacetin [periplasm]

800. N-Hydroxylated Phenacetin diffusion extracellular to periplasm
   N-Hydroxylated Phenacetin [extracellular space] <-> N-Hydroxylated Phenacetin [periplasm]

801. O2 transport in via diffusion, periplasmatic
   O2 [periplasm] -> O2 [cytosol]

802. O2 diffusion extracellular to periplasm
   O2 [extracellular space] <-> O2 [periplasm]

803. octadecanoate (n-C18:0) diffusion extracellular to periplasm
   octadecanoate (n-C18:0) [extracellular space] <-> octadecanoate (n-C18:0) [periplasm]

804. Octadecanoate transport via proton symport, periplasmatic
   proton [periplasm] + octadecanoate (n-C18:0) [periplasm] -> proton [cytosol] + octadecanoate (n-C18:0) [cytosol]

805. O-Desmethylepigalantamine Glucuronide diffusion extracellular to periplasm
   O-Desmethylepigalantamine Glucuronide [extracellular space] <-> O-Desmethylepigalantamine Glucuronide [periplasm]

806. Glucuronate transport in via proton symport O-Desmethylepigalantamine Glucuronide, periplasmatic
   proton [periplasm] + O-Desmethylepigalantamine Glucuronide [periplasm] -> proton [cytosol] + O-Desmethylepigalantamine Glucuronide [cytosol]

807. beta-glucuronidase reaction product export O-Desmethylepigalantamine, periplasmatic
   O-Desmethylepigalantamine [cytosol] -> O-Desmethylepigalantamine [periplasm]

808. O-Desmethylepigalantamine diffusion extracellular to periplasm
   O-Desmethylepigalantamine [extracellular space] <-> O-Desmethylepigalantamine [periplasm]

809. O-Desmethylgalantamine Glucuronide diffusion extracellular to periplasm
   O-Desmethylgalantamine Glucuronide [extracellular space] <-> O-Desmethylgalantamine Glucuronide [periplasm]

810. Glucuronate transport in via proton symport O-Desmethylgalantamine Glucuronide, periplasmatic
   proton [periplasm] + O-Desmethylgalantamine Glucuronide [periplasm] -> proton [cytosol] + O-Desmethylgalantamine Glucuronide [cytosol]

811. beta-glucuronidase reaction product export O-Desmethylgalantamine, periplasmatic
   O-Desmethylgalantamine [cytosol] -> O-Desmethylgalantamine [periplasm]

812. O-Desmethylgalantamine diffusion extracellular to periplasm
   O-Desmethylgalantamine [extracellular space] <-> O-Desmethylgalantamine [periplasm]

813. Etravarine Monohydroxylated Glucuronide (M7) diffusion extracellular to periplasm
   Etravarine Monohydroxylated Glucuronide (M7) [extracellular space] <-> Etravarine Monohydroxylated Glucuronide (M7) [periplasm]

814. Glucuronate transport in via proton symport Etravarine Monohydroxylated Glucuronide (M7), periplasmatic
   proton [periplasm] + Etravarine Monohydroxylated Glucuronide (M7) [periplasm] -> proton [cytosol] + Etravarine Monohydroxylated Glucuronide (M7) [cytosol]

815. beta-glucuronidase reaction product export Etravarine Monohydroxylated (M1  M2  M3), periplasmatic
   Etravarine Monohydroxylated (M1, M2, M3) [cytosol] -> Etravarine Monohydroxylated (M1, M2, M3) [periplasm]

816. Etravarine Monohydroxylated (M1, M2, M3) diffusion extracellular to periplasm
   Etravarine Monohydroxylated (M1, M2, M3) [extracellular space] <-> Etravarine Monohydroxylated (M1, M2, M3) [periplasm]

817. Phenobarbital O-Glucuronide diffusion extracellular to periplasm
   Phenobarbital O-Glucuronide [extracellular space] <-> Phenobarbital O-Glucuronide [periplasm]

818. Glucuronate transport in via proton symport Phenobarbital O-Glucuronide, periplasmatic
   proton [periplasm] + Phenobarbital O-Glucuronide [periplasm] -> proton [cytosol] + Phenobarbital O-Glucuronide [cytosol]

819. beta-glucuronidase reaction product export P-Hydroxyphenobarbital, periplasmatic
   P-Hydroxyphenobarbital [cytosol] -> P-Hydroxyphenobarbital [periplasm]

820. P-Hydroxyphenobarbital diffusion extracellular to periplasm
   P-Hydroxyphenobarbital [extracellular space] <-> P-Hydroxyphenobarbital [periplasm]

821. Oxalate secretion by diffusion, periplasmatic
   oxalate(2-) [cytosol] -> oxalate(2-) [periplasm]

822. oxalate(2-) diffusion extracellular to periplasm
   oxalate(2-) [extracellular space] <-> oxalate(2-) [periplasm]

823. phenylacetate diffusion extracellular to periplasm
   phenylacetate [extracellular space] <-> phenylacetate [periplasm]

824. phenylacetate transport in via proton symporter, periplasmatic
   proton [periplasm] + phenylacetate [periplasm] <-> proton [cytosol] + phenylacetate [cytosol]

825. Lead diffusion extracellular to periplasm
   Lead [extracellular space] <-> Lead [periplasm]

826. Lead (Pb+2) ABC transporter, periplasmatic
   ATP [cytosol] + Water [cytosol] + Lead [cytosol] -> ADP [cytosol] + proton [cytosol] + Lead [periplasm] + hydrogenphosphate [cytosol]

827. p-Cresol diffusion extracellular to periplasm
   p-Cresol [extracellular space] <-> p-Cresol [periplasm]

828. p-cresol transport via proton symport, periplasmatic
   proton [periplasm] + p-Cresol [periplasm] <-> proton [cytosol] + p-Cresol [cytosol]

829. Protoheme diffusion extracellular to periplasm
   Protoheme [extracellular space] <-> Protoheme [periplasm]

830. Heme transport via ABC system, periplasmatic
   ATP [cytosol] + Water [cytosol] + Protoheme [periplasm] -> ADP [cytosol] + proton [cytosol] + Protoheme [cytosol] + hydrogenphosphate [cytosol]

831. L-phenylalanine diffusion extracellular to periplasm
   L-phenylalanine [extracellular space] <-> L-phenylalanine [periplasm]

832. L-phenylalanine transport via proton symport, periplasmatic
   proton [periplasm] + L-phenylalanine [periplasm] -> proton [cytosol] + L-phenylalanine [cytosol]

833. Transport of L-Phenylalanine  via Diffusion, periplasmatic
   L-phenylalanine [periplasm] <-> L-phenylalanine [cytosol]

834. 3-(3-Hydroxyphenyl)Propionate Glucuronide diffusion extracellular to periplasm
   3-(3-Hydroxyphenyl)Propionate Glucuronide [extracellular space] <-> 3-(3-Hydroxyphenyl)Propionate Glucuronide [periplasm]

835. Glucuronate transport in via proton symport 3-(3-Hydroxyphenyl)Propionate Glucuronide, periplasmatic
   proton [periplasm] + 3-(3-Hydroxyphenyl)Propionate Glucuronide [periplasm] -> proton [cytosol] + 3-(3-Hydroxyphenyl)Propionate Glucuronide [cytosol]

836. beta-glucuronidase reaction product export 3-(3-hydroxyphenyl)propionate, periplasmatic
   p-hydroxyphenylpropionic acid [cytosol] -> p-hydroxyphenylpropionic acid [periplasm]

837. p-hydroxyphenylpropionic acid diffusion extracellular to periplasm
   p-hydroxyphenylpropionic acid [extracellular space] <-> p-hydroxyphenylpropionic acid [periplasm]

838. Phenacetin Glucuronide diffusion extracellular to periplasm
   Phenacetin Glucuronide [extracellular space] <-> Phenacetin Glucuronide [periplasm]

839. Glucuronate transport in via proton symport Phenacetin Glucuronide, periplasmatic
   proton [periplasm] + Phenacetin Glucuronide [periplasm] -> proton [cytosol] + Phenacetin Glucuronide [cytosol]

840. Pimelate diffusion extracellular to periplasm
   Pimelate [extracellular space] <-> Pimelate [periplasm]

841. pimelate transport via diffusion, reversible, periplasmatic
   Pimelate [periplasm] <-> Pimelate [cytosol]

842. phosphate transport via ABC system, periplasmatic
   ATP [cytosol] + Water [cytosol] + hydrogenphosphate [periplasm] -> ADP [cytosol] + proton [cytosol] + 2 hydrogenphosphate [cytosol]

843. PIt6b irreversible, periplasmatic
   proton [periplasm] + hydrogenphosphate [periplasm] -> proton [cytosol] + hydrogenphosphate [cytosol]

844. PIt7ir, periplasmatic
   3 Sodium [periplasm] + hydrogenphosphate [periplasm] -> 3 Sodium [cytosol] + hydrogenphosphate [cytosol]

845. hydrogenphosphate diffusion extracellular to periplasm
   hydrogenphosphate [extracellular space] <-> hydrogenphosphate [periplasm]

846. (R)-Pantothenate diffusion extracellular to periplasm
   (R)-Pantothenate [extracellular space] <-> (R)-Pantothenate [periplasm]

847. Pantothenate sodium symporter, periplasmatic
   Sodium [periplasm] + (R)-Pantothenate [periplasm] -> Sodium [cytosol] + (R)-Pantothenate [cytosol]

848. Propionate transport via proton symport reversible, periplasmatic
   proton [cytosol] + Propionate [cytosol] <-> proton [periplasm] + Propionate [periplasm]

849. propionate diffusion extracellular to periplasm
   Propionate [extracellular space] <-> Propionate [periplasm]

850. Diphosphate exporter, periplasmatic
   Diphosphate [cytosol] -> Diphosphate [periplasm]

851. Diphosphate diffusion extracellular to periplasm
   Diphosphate [extracellular space] <-> Diphosphate [periplasm]

852. Phenylpropanoate diffusion extracellular to periplasm
   Phenylpropanoate [extracellular space] <-> Phenylpropanoate [periplasm]

853. 3-phenylpropionate transport via proton symport, reversible, periplasmatic
   proton [periplasm] + Phenylpropanoate [periplasm] <-> proton [cytosol] + Phenylpropanoate [cytosol]

854. Probenecid Acyl Beta-D-Glucuronide diffusion extracellular to periplasm
   Probenecid Acyl Beta-D-Glucuronide [extracellular space] <-> Probenecid Acyl Beta-D-Glucuronide [periplasm]

855. Glucuronate transport in via proton symport Probenecid Acyl Beta-D-Glucuronide, periplasmatic
   proton [periplasm] + Probenecid Acyl Beta-D-Glucuronide [periplasm] -> proton [cytosol] + Probenecid Acyl Beta-D-Glucuronide [cytosol]

856. beta-glucuronidase reaction product export Probenecid, periplasmatic
   Probenecid [cytosol] -> Probenecid [periplasm]

857. Probenecid diffusion extracellular to periplasm
   Probenecid [extracellular space] <-> Probenecid [periplasm]

858. Prontosil Glucuronide diffusion extracellular to periplasm
   Prontosil Glucuronide [extracellular space] <-> Prontosil Glucuronide [periplasm]

859. Glucuronate transport in via proton symport Prontosil Glucuronide, periplasmatic
   proton [periplasm] + Prontosil Glucuronide [periplasm] -> proton [cytosol] + Prontosil Glucuronide [cytosol]

860. beta-glucuronidase reaction product export Prontosil, periplasmatic
   Prontosil [cytosol] -> Prontosil [periplasm]

861. Prontosil diffusion extracellular to periplasm
   Prontosil [extracellular space] <-> Prontosil [periplasm]

862. Propranolol Glucuronide diffusion extracellular to periplasm
   Propranolol Glucuronide [extracellular space] <-> Propranolol Glucuronide [periplasm]

863. Glucuronate transport in via proton symport Propranolol Glucuronide, periplasmatic
   proton [periplasm] + Propranolol Glucuronide [periplasm] -> proton [cytosol] + Propranolol Glucuronide [cytosol]

864. beta-glucuronidase reaction product export Propranolol, periplasmatic
   Propranolol [cytosol] -> Propranolol [periplasm]

865. Propranolol diffusion extracellular to periplasm
   Propranolol [extracellular space] <-> Propranolol [periplasm]

866. L-proline diffusion extracellular to periplasm
   L-proline [extracellular space] <-> L-proline [periplasm]

867. Transport of Proline via Pat4, periplasmatic
   L-proline [periplasm] <-> L-proline [cytosol]

868. L-proline transport via ABC system, periplasmatic
   ATP [cytosol] + Water [cytosol] + L-proline [periplasm] -> ADP [cytosol] + proton [cytosol] + hydrogenphosphate [cytosol] + L-proline [cytosol]

869. L proline transport in via proton symport, periplasmatic
   proton [periplasm] + L-proline [periplasm] -> proton [cytosol] + L-proline [cytosol]

870. Na+/Proline-L Symporter, periplasmatic
   Sodium [periplasm] + L-proline [periplasm] -> Sodium [cytosol] + L-proline [cytosol]

871. Paroxetine Mii Glucuronide diffusion extracellular to periplasm
   Paroxetine Mii Glucuronide [extracellular space] <-> Paroxetine Mii Glucuronide [periplasm]

872. Glucuronate transport in via proton symport Paroxetine Mii Glucuronide, periplasmatic
   proton [periplasm] + Paroxetine Mii Glucuronide [periplasm] -> proton [cytosol] + Paroxetine Mii Glucuronide [cytosol]

873. beta-glucuronidase reaction product export Paroxetine Mii, periplasmatic
   Paroxetine Mii [cytosol] -> Paroxetine Mii [periplasm]

874. Paroxetine Mii diffusion extracellular to periplasm
   Paroxetine Mii [extracellular space] <-> Paroxetine Mii [periplasm]

875. Paroxetine Mi Glucuronide diffusion extracellular to periplasm
   Paroxetine Mi Glucuronide [extracellular space] <-> Paroxetine Mi Glucuronide [periplasm]

876. Glucuronate transport in via proton symport Paroxetine Mi Glucuronide, periplasmatic
   proton [periplasm] + Paroxetine Mi Glucuronide [periplasm] -> proton [cytosol] + Paroxetine Mi Glucuronide [cytosol]

877. beta-glucuronidase reaction product export Paroxetine Mi, periplasmatic
   Paroxetine Mi [cytosol] -> Paroxetine Mi [periplasm]

878. Paroxetine Mi diffusion extracellular to periplasm
   Paroxetine Mi [extracellular space] <-> Paroxetine Mi [periplasm]

879. pitavastatin-glucuronide diffusion extracellular to periplasm
   pitavastatin-glucuronide [extracellular space] <-> pitavastatin-glucuronide [periplasm]

880. Glucuronate transport in via proton symport pitavastatin-glucuronide, periplasmatic
   proton [periplasm] + pitavastatin-glucuronide [periplasm] -> proton [cytosol] + pitavastatin-glucuronide [cytosol]

881. beta-glucuronidase reaction product export pitavastatin, periplasmatic
   pitavastatin [cytosol] -> pitavastatin [periplasm]

882. pitavastatin diffusion extracellular to periplasm
   pitavastatin [extracellular space] <-> pitavastatin [periplasm]

883. pravastatin glucuronide diffusion extracellular to periplasm
   pravastatin glucuronide [extracellular space] <-> pravastatin glucuronide [periplasm]

884. Glucuronate transport in via proton symport pravastatin glucuronide, periplasmatic
   proton [periplasm] + pravastatin glucuronide [periplasm] -> proton [cytosol] + pravastatin glucuronide [cytosol]

885. beta-glucuronidase reaction product export pravastatin, periplasmatic
   pravastatin [cytosol] -> pravastatin [periplasm]

886. pravastatin diffusion extracellular to periplasm
   pravastatin [extracellular space] <-> pravastatin [periplasm]

887. Pyridoxamine diffusion extracellular to periplasm
   Pyridoxamine [extracellular space] <-> Pyridoxamine [periplasm]

888. Pyridoxamine transport via ECF transporter, periplasmatic
   ATP [cytosol] + Water [cytosol] + Pyridoxamine [periplasm] -> ADP [cytosol] + proton [cytosol] + hydrogenphosphate [cytosol] + Pyridoxamine [cytosol]

889. Pyridoxine diffusion extracellular to periplasm
   Pyridoxine [extracellular space] <-> Pyridoxine [periplasm]

890. Pyridoxine transport via ECF transporter, periplasmatic
   ATP [cytosol] + Water [cytosol] + Pyridoxine [periplasm] -> ADP [cytosol] + proton [cytosol] + hydrogenphosphate [cytosol] + Pyridoxine [cytosol]

891. Pyridoxal diffusion extracellular to periplasm
   Pyridoxal [extracellular space] <-> Pyridoxal [periplasm]

892. Pyridoxal transport via ECF transporter, periplasmatic
   ATP [cytosol] + Water [cytosol] + Pyridoxal [periplasm] -> ADP [cytosol] + proton [cytosol] + hydrogenphosphate [cytosol] + Pyridoxal [cytosol]

893. Lactam N-Glucuronide Of R406 diffusion extracellular to periplasm
   Lactam N-Glucuronide Of R406 [extracellular space] <-> Lactam N-Glucuronide Of R406 [periplasm]

894. Glucuronate transport in via proton symport Lactam N-Glucuronide Of R406, periplasmatic
   proton [periplasm] + Lactam N-Glucuronide Of R406 [periplasm] -> proton [cytosol] + Lactam N-Glucuronide Of R406 [cytosol]

895. beta-glucuronidase reaction product export R406, periplasmatic
   R406 [cytosol] -> R406 [periplasm]

896. R406 diffusion extracellular to periplasm
   R406 [extracellular space] <-> R406 [periplasm]

897. Glucuronide R529 diffusion extracellular to periplasm
   Glucuronide R529 [extracellular space] <-> Glucuronide R529 [periplasm]

898. Glucuronate transport in via proton symport Glucuronide R529, periplasmatic
   proton [periplasm] + Glucuronide R529 [periplasm] -> proton [cytosol] + Glucuronide R529 [cytosol]

899. beta-glucuronidase reaction product export R529, periplasmatic
   R529 [cytosol] -> R529 [periplasm]

900. R529 diffusion extracellular to periplasm
   R529 [extracellular space] <-> R529 [periplasm]

901. R788 (Fostamatinib) diffusion extracellular to periplasm
   R788 (Fostamatinib) [extracellular space] <-> R788 (Fostamatinib) [periplasm]

902. regorafenib-N-?î?Ö-glucuronide diffusion extracellular to periplasm
   regorafenib-N-ß-glucuronide [extracellular space] <-> regorafenib-N-ß-glucuronide [periplasm]

903. Glucuronate transport in via proton symport regorafenib-glucuronide, periplasmatic
   proton [periplasm] + regorafenib-N-ß-glucuronide [periplasm] -> proton [cytosol] + regorafenib-N-ß-glucuronide [cytosol]

904. beta-glucuronidase reaction product export regorafenib, periplasmatic
   Regorafenib [cytosol] -> Regorafenib [periplasm]

905. Regorafenib diffusion extracellular to periplasm
   Regorafenib [extracellular space] <-> Regorafenib [periplasm]

906. Repaglinide Acyl-Beta-D-Glucuronide diffusion extracellular to periplasm
   Repaglinide Acyl-Beta-D-Glucuronide [extracellular space] <-> Repaglinide Acyl-Beta-D-Glucuronide [periplasm]

907. Glucuronate transport in via proton symport Repaglinide Acyl-Beta-D-Glucuronide, periplasmatic
   proton [periplasm] + Repaglinide Acyl-Beta-D-Glucuronide [periplasm] -> proton [cytosol] + Repaglinide Acyl-Beta-D-Glucuronide [cytosol]

908. beta-glucuronidase reaction product export Repaglinide, periplasmatic
   Repaglinide [cytosol] -> Repaglinide [periplasm]

909. Repaglinide diffusion extracellular to periplasm
   Repaglinide [extracellular space] <-> Repaglinide [periplasm]

910. Riboflavin diffusion extracellular to periplasm
   Riboflavin [extracellular space] <-> Riboflavin [periplasm]

911. riboflavin transport in via proton symport reversible, periplasmatic
   proton [periplasm] + Riboflavin [periplasm] <-> proton [cytosol] + Riboflavin [cytosol]

912. D-ribose diffusion extracellular to periplasm
   D-ribose [extracellular space] <-> D-ribose [periplasm]

913. D-ribose transport via ABC system, periplasmatic, EC 3.6.3.17
   ATP [cytosol] + Water [cytosol] + D-ribose [periplasm] -> ADP [cytosol] + proton [cytosol] + hydrogenphosphate [cytosol] + D-ribose [cytosol]

914. D-ribose transport out via ABC system, periplasmatic
   ATP [cytosol] + Water [cytosol] + D-ribose [cytosol] -> ADP [cytosol] + proton [cytosol] + hydrogenphosphate [cytosol] + D-ribose [periplasm]

915. L-Rhamnose diffusion extracellular to periplasm
   L-Rhamnose [extracellular space] <-> L-Rhamnose [periplasm]

916. L-rhamnose transport via proton symport, periplasmatic
   proton [periplasm] + L-Rhamnose [periplasm] <-> proton [cytosol] + L-Rhamnose [cytosol]

917. SKF 104557 Carbamyl Glucuronide diffusion extracellular to periplasm
   SKF 104557 Carbamyl Glucuronide [extracellular space] <-> SKF 104557 Carbamyl Glucuronide [periplasm]

918. Glucuronate transport in via proton symport SKF 104557 Carbamyl Glucuronide, periplasmatic
   proton [periplasm] + SKF 104557 Carbamyl Glucuronide [periplasm] -> proton [cytosol] + SKF 104557 Carbamyl Glucuronide [cytosol]

919. beta-glucuronidase reaction product export SKF 104557  (N-Despropyl Ropinirole), periplasmatic
   SKF 104557 (N-Despropyl Ropinirole) [cytosol] -> SKF 104557 (N-Despropyl Ropinirole) [periplasm]

920. SKF 104557  (N-Despropyl Ropinirole) diffusion extracellular to periplasm
   SKF 104557 (N-Despropyl Ropinirole) [extracellular space] <-> SKF 104557 (N-Despropyl Ropinirole) [periplasm]